One subsystem of 1496.2550.PATRIC.KEGGprot.bhi (csbl/cdifficile_diet_interactions), a genome-scale metabolic model of an organism or community that the file does not name: 5 reactions and 7 genes.
The model file names no subsystems; reactions are grouped by the subsystem or pathway that their identifiers have in BiGG, VMH, KEGG or MetaCyc, so a group may be only a fragment of its pathway.
The model names genes by KEGG entries, such as gej:A0V43_04730. These are probably homologs, not this organism's own genes.

1. 3-Fumarylpyruvate Fumarylhydrolase, EC 3.7.1.-, 3.7.1.20, 3.7.1.5
   3-Fumarylpyruvate + H2O → Fumarate + Pyruvate + H+  (cytosol)
   Genes: gej:A0V43_04730 or aqt:FN924_17550

2. 3,4-Dihydroxyphenylglycolaldehyde Reductase, EC 1.1.1.1
   3,4-Dihydroxymandelaldehyde + NADH + H+ ⇌ 3,4-Dihydroxyphenylethyleneglycol + NAD  (cytosol)
   Genes: pfu:PF0075 or cdc:CD196_0353 or pdc:CDIF630_03291 or cdc:CD196_2753 or toc:Toce_0214

3. Homogentisate 1,2-dioxygenase, EC 1.13.11.5
   O2 + Homogentisate → 4-Maleylacetoacetate + H+  (cytosol)

4. 4-Maleylacetoacetate cis-trans-isomerase, EC 5.2.1.2
   4-Maleylacetoacetate ⇌ Fumarylacetoacetate  (cytosol)

5. 4-Fumarylacetoacetate Fumarylhydrolase, EC 3.7.1.2
   Fumarylacetoacetate + H2O → H+ + Fumarate + Acetoacetate  (cytosol)

Genes: gej:A0V43_04730, aqt:FN924_17550, pfu:PF0075, cdc:CD196_0353, pdc:CDIF630_03291, cdc:CD196_2753, toc:Toce_0214

Subsystem: Tyrosine metabolism